AGORA2 Salmonella enterica subsp enterica serovar Agona str 22 H 04: Phenylalanine metabolism
Organism: Salmonella enterica subsp enterica serovar Agona str 22 H 04
19 reactions and 29 genes.

1. 3-deoxy-D-arabino-heptulosonate 7-phosphate synthetase (DDPA), EC 4.1.2.15
   D-Erythrose 4-phosphate + H2O + Phosphoenolpyruvate -> 2-Dehydro-3-deoxy-D-arabino-heptonate 7-phosphate + phosphate  (cytosol)
   Genes: (SA22_RS13475 or SA22_RS14645 or SA22_RS09160) and unknown genes
   MetaNetX MNXR1486

2. 3-dehydroquinate synthase (DHQS), EC 4.2.3.4
   2-Dehydro-3-deoxy-D-arabino-heptonate 7-phosphate -> 3-Dehydroquinate + phosphate  (cytosol)
   Genes: WP_000439824.1 or SA22_RS26545
   MetaNetX MNXR1594

3. 3-dehydroquinate dehydratase, irreversible (DHQTi), EC 4.2.1.10
   3-Dehydroquinate -> 3-Dehydroshikimate + H2O  (cytosol)
   Genes: SA22_RS09215
   MetaNetX MNXR55233

4. shikimate dehydrogenase (SHK3Dr), EC 1.1.1.25
   3-Dehydroshikimate + H+ + NADPH <-> NADP+ + Shikimate  (cytosol)
   Genes: SA22_RS27490 or SA22_RS09220 or WP_000166709.1 or SA22_RS26170 or WP_000451196.1 or WP_000383488.1
   MetaNetX MNXR55917

5. shikimate:NAD+ 3-oxidoreductase (SHK3OR)
   NAD+ + Shikimate <-> 3-Dehydroshikimate + H+ + NADH  (cytosol)
   Genes: WP_000383488.1

6. shikimate kinase (SHKK), EC 2.7.1.71
   ATP + Shikimate -> ADP + H+ + Shikimate 5-phosphate  (cytosol)
   Genes: 1265618.3.4355_1.peg or 1265618.3.719_3.peg
   MetaNetX MNXR4842

7. 3-phosphoshikimate 1-carboxyvinyltransferase (PSCVT), EC 2.5.1.19
   Phosphoenolpyruvate + Shikimate 5-phosphate <-> 5-O-(1-Carboxyvinyl)-3-phosphoshikimate + phosphate  (cytosol)
   Genes: 1265618.3.2919_6.peg
   MetaNetX MNXR4464

8. chorismate synthase (CHORS), EC 4.2.3.5
   5-O-(1-Carboxyvinyl)-3-phosphoshikimate -> chorismate + phosphate  (cytosol)
   Genes: 1265618.3.3540.peg
   MetaNetX MNXR1160

9. chorismate mutase (CHORM), EC 5.4.99.5
   chorismate -> Prephenate  (cytosol)
   Genes: 1265618.3.1690_10_13.peg or 1265618.3.1692_10_23.peg
   MetaNetX MNXR1159

10. L-arogenate aminotransferase (LAGAT)
   L-Arogenate + 2-Oxoglutarate <-> L-glutamate + Prephenate  (cytosol)
   Genes: WP_000581214.1 or SA22_RS13920

11. Phenylalanine Transaminase (PHETA1), EC 2.6.1.1, 2.6.1.42, 2.6.1.5, 2.6.1.57, 2.6.1.58, 2.6.1.9
   2-Oxoglutarate + L-phenylalanine <-> L-glutamate + keto-phenylpyruvate  (cytosol)
   Genes: 1265618.3.2372_16.peg or 1265618.3.2939_21.peg or 1265618.3.3416_20.peg
   Rhea 25155; KEGG R00694; MetaNetX MNXR102631

12. L-arogenate:2-oxoglutarate aminotransferase (LARGNAT), EC 2.6.1.57
   L-Arogenate + Oxaloacetate <-> L-aspartate + Prephenate  (cytosol)
   Genes: 1265618.3.2372_16.peg or 1265618.3.2939_21.peg or 1265618.3.3416_20.peg
   MetaNetX MNXR8691

13. prephenate dehydratase (PPNDH), EC 4.2.1.51
   H+ + Prephenate -> CO2 + H2O + keto-phenylpyruvate  (cytosol)
   Genes: 1265618.3.1690_10_13.peg
   MetaNetX MNXR4404

14. L-quinate:NADP+ 3-oxidoreductase (QUI3OR)
   NADP+ + Quinate <-> 3-Dehydroquinate + H+ + NADPH  (cytosol)
   Genes: WP_000383488.1

15. Quinate:NAD+ 5-oxidoreductase (QUI5OR)
   NAD+ + Quinate <-> 3-Dehydroquinate + H+ + NADH  (cytosol)
   Genes: WP_000383488.1

16. 2-hydroxy-6-ketonona-2,4-dienedioic acid hydrolase (HKNDDH), EC 3.7.1.-
   H2O + 2-Hydroxy-6-oxonona-2,4-diene-1,9-dioate -> H+ + 2-Oxopent-4-enoate + Succinate  (cytosol)
   Genes: WP_001098923.1 or SA22_RS22635
   MetaNetX MNXR71753

17. 2-hydroxy-6-ketononotrienedioate hydrolase (HKNTDH), EC 3.7.1.14
   H2O + 2-hydroxy-6-ketononatrienedioate -> Fumarate + H+ + 2-Oxopent-4-enoate  (cytosol)
   Genes: SA22_RS22635 or WP_001098923.1
   MetaNetX MNXR79300

18. L-Phenylalanine Carboxy-Lyase (PHYCBOXL), EC 4.1.1.28, 4.1.1.53
   H+ + L-phenylalanine -> CO2 + 2-phenylethanamine  (cytosol)
   Genes: SA22_RS23900 or WP_001005548.1
   Rhea 19720; KEGG R00699; MetaNetX MNXR102650

19. L-Phenylalanine ammonia-lyase (PhAL)
   L-phenylalanine <-> trans-Cinnamate + Ammonium  (cytosol)
   Genes: WP_001095229.1 or SA22_RS14880